Tyrosine, Tryptophan, and Phenylalanine Metabolism in Escherichia coli (genome 562.11317)
Subsystem of BiGGr 562_11317, a genome-scale metabolic model of Escherichia coli (genome 562.11317). It holds 24 reactions and 24 genes.
The model file names no subsystems; reactions are grouped by the subsystem or pathway that their identifiers have in BiGG, VMH, KEGG or MetaCyc, so a group may be only a fragment of its pathway.

- D-erythrose 4-phosphate(2-) + water + phosphonatoenolpyruvate => 7-phospho-2-dehydro-3-deoxy-D-arabino-heptonate + hydrogenphosphate in the cytosol. 3-deoxy-D-arabino-heptulosonate 7-phosphate synthetase (EC 2.5.1.54), encoded by MMJEMHGJ_01444 or MMJEMHGJ_03350 or MMJEMHGJ_02366.
- 7-phospho-2-dehydro-3-deoxy-D-arabino-heptonate => 3-dehydroquinate + hydrogenphosphate in the cytosol. 3-dehydroquinate synthase (EC 4.2.3.4), encoded by MMJEMHGJ_00691.
- 3-dehydroquinate => 3-dehydroshikimate + water in the cytosol. 3-dehydroquinate dehydratase, irreversible (EC 4.2.1.10), encoded by MMJEMHGJ_02378.
- 3-dehydroshikimate + hydron + NADPH(4-) <=> NADP(3-) + shikimate in the cytosol. shikimate dehydrogenase (EC 1.1.1.25, 1.1.1.282), encoded by MMJEMHGJ_00798 or MMJEMHGJ_02379.
- NADP(3-) + (-)-quinic acid => 3-dehydroquinate + 2 hydron + NADPH(4-) in the cytosol. Quinate dehydrogenase (NADP), encoded by MMJEMHGJ_02379.
- 1-(2-carboxylatophenylamino)-1-deoxy-D-ribulose 5-phosphate(3-) + hydron => (1S,2R)-1-C-(indol-3-yl)glycerol 3-phosphate(2-) + carbon dioxide + water in the cytosol. indole-3-glycerol-phosphate synthase (EC 4.1.1.48), encoded by MMJEMHGJ_02779.
- (1S,2R)-1-C-(indol-3-yl)glycerol 3-phosphate(2-) => glyceraldehyde 3-phosphate(2-) + 3H-indole in the cytosol. tryptophan synthase (indoleglycerol phosphate) (EC 4.1.2.8, 4.2.1.20), encoded by MMJEMHGJ_02781 and MMJEMHGJ_02780.
- water + L-tryptophan zwitterion <=> 3H-indole + ammonium + pyruvate in the cytosol. Tryptophanase (L-tryptophan) (EC 4.1.99.1), encoded by MMJEMHGJ_00362.
- 3H-indole + L-serine => water + L-tryptophan zwitterion in the cytosol. tryptophan synthase (indole) (EC 4.2.1.122, 4.2.1.20), encoded by MMJEMHGJ_02781 and MMJEMHGJ_02780.
- (1S,2R)-1-C-(indol-3-yl)glycerol 3-phosphate(2-) + L-serine => glyceraldehyde 3-phosphate(2-) + water + L-tryptophan zwitterion in the cytosol. tryptophan synthase (indoleglycerol phosphate) (EC 4.2.1.20), encoded by MMJEMHGJ_02781 and MMJEMHGJ_02780.
- hydron + prephenate(2-) => carbon dioxide + water + keto-phenylpyruvate in the cytosol. prephenate dehydratase (EC 4.2.1.51, 4.2.1.91), encoded by MMJEMHGJ_01446.
- 2-oxoglutarate(2-) + L-phenylalanine zwitterion <=> L-glutamate(1-) + keto-phenylpyruvate in the cytosol. phenylalanine transaminase (EC 2.6.1.1, 2.6.1.5, 2.6.1.57), encoded by MMJEMHGJ_00011 or MMJEMHGJ_03127 or MMJEMHGJ_00300.
- 2-oxoglutarate(2-) + L-tyrosine <=> 3-(4-hydroxyphenyl)pyruvate + L-glutamate(1-) in the cytosol. tyrosine transaminase (EC 2.6.1.1, 2.6.1.5, 2.6.1.57), encoded by MMJEMHGJ_00011 or MMJEMHGJ_03127 or MMJEMHGJ_00300.
- ATP(4-) + shikimate => ADP(3-) + hydron + 3-phosphonatoshikimate(3-) in the cytosol. shikimate kinase (EC 2.7.1.71), encoded by MMJEMHGJ_00690 or MMJEMHGJ_03711.
- phosphonatoenolpyruvate + 3-phosphonatoshikimate(3-) <=> 5-O-(1-carboxylatovinyl)-3-phosphonatoshikimate + hydrogenphosphate in the cytosol. 3-phosphoshikimate 1-carboxyvinyltransferase (EC 2.5.1.19), encoded by MMJEMHGJ_03147.
- 5-O-(1-carboxylatovinyl)-3-phosphonatoshikimate => chorismate(2-) + hydrogenphosphate in the cytosol. chorismate synthase (EC 4.2.3.5), encoded by MMJEMHGJ_01698.
- chorismate(2-) + L-glutamine => anthranilate + L-glutamate(1-) + hydron + pyruvate in the cytosol. anthranilate synthase (EC 4.1.3.27), encoded by MMJEMHGJ_02778 and MMJEMHGJ_02777.
- anthranilate + 5-O-phosphonato-alpha-D-ribofuranosyl diphosphate(5-) => diphosphate(3-) + N-(5-phosphonato-beta-D-ribosyl)anthranilate in the cytosol. anthranilate phosphoribosyltransferase (EC 2.4.2.18), encoded by MMJEMHGJ_02778.
- N-(5-phosphonato-beta-D-ribosyl)anthranilate => 1-(2-carboxylatophenylamino)-1-deoxy-D-ribulose 5-phosphate(3-) in the cytosol. phosphoribosylanthranilate isomerase (irreversible) (EC 5.3.1.24), encoded by MMJEMHGJ_02779.
- acetyl-CoA(4-) + anthranilate => N-acetylanthranilate + coenzyme A(4-) in the cytosol. acetyl-CoA:anthranilate acetyltransferase, encoded by MMJEMHGJ_02616.
- chorismate(2-) => prephenate(2-) in the cytosol. chorismate mutase (EC 5.4.99.5), encoded by MMJEMHGJ_01446 or MMJEMHGJ_01445.
- NAD(1-) + prephenate(2-) => 3-(4-hydroxyphenyl)pyruvate + carbon dioxide + NADH(2-) in the cytosol. prephenate dehydrogenase (EC 1.3.1.12), encoded by MMJEMHGJ_01445.
- water + O(4)-phosphonatotyrosine(2-) => hydrogenphosphate + L-tyrosine in the periplasm. phospho-L-tyrosine phosphatase (periplasmic), encoded by MMJEMHGJ_00009.
- NAD(1-) + (-)-quinic acid => 3-dehydroquinate + 2 hydron + NADH(2-) in the cytosol. Quinate dehydrogenase (EC 1.1.1.24, 1.1.1.282), encoded by MMJEMHGJ_02379.